BiGGr 562_58144: Transport, Inner Membrane (part 2 of 3)
Organism: Escherichia coli (genome 562.58144)
365 reactions and 282 genes.
The model file names no subsystems; reactions are grouped by the subsystem or pathway that their identifiers have in BiGG, VMH, KEGG or MetaCyc, so a group may be only a fragment of its pathway.

143. NMN transport via NMN glycohydrolase (periplasm), EC 3.2.2.14
   water [cytosol] + NMN(-) [periplasm] => hydron [cytosol] + nicotinamide [cytosol] + D-ribofuranose 5-phosphate(2-) [cytosol]

144. thiamine transport via ABC system (periplasm)
   ATP(4-) [cytosol] + water [cytosol] + thiamine(1+) [periplasm] => ADP(3-) [cytosol] + hydron [cytosol] + hydrogenphosphate [cytosol] + thiamine(1+) [cytosol]
   Genes: MBHGLPMA_03768 and MBHGLPMA_03766 and MBHGLPMA_03767

145. trehalose transport via PEP:Pyr PTS (periplasm), EC 2.7.1.69
   phosphonatoenolpyruvate [cytosol] + alpha,alpha-trehalose [periplasm] => pyruvate [cytosol] + alpha,alpha-trehalose 6-phosphate(2-) [cytosol]
   Genes: MBHGLPMA_03160 and MBHGLPMA_03996 and MBHGLPMA_03159 and MBHGLPMA_03158

146. D-xylose transport via ABC system (periplasm)
   ATP(4-) [cytosol] + water [cytosol] + D-xylopyranose [periplasm] => ADP(3-) [cytosol] + hydron [cytosol] + hydrogenphosphate [cytosol] + D-xylopyranose [cytosol]
   Genes: MBHGLPMA_00145 and MBHGLPMA_00147 and MBHGLPMA_00146

147. Cob(1)alamin transport via ABC system (periplasm), EC 3.6.3.33
   ATP(4-) [cytosol] + cob(I)alamin(1-) [periplasm] + water [cytosol] => ADP(3-) [cytosol] + cob(I)alamin(1-) [cytosol] + hydron [cytosol] + hydrogenphosphate [cytosol]
   Genes: MBHGLPMA_02429 and MBHGLPMA_03678 and MBHGLPMA_02431

148. N-Acetyl-D-glucosamine transport via PEP:Pyr PTS  (periplasm)
   N-acetyl-D-glucosamine [periplasm] + phosphonatoenolpyruvate [cytosol] => N-acetyl-D-glucosamine 6-phosphate(2-) [cytosol] + pyruvate [cytosol]
   Genes: (MBHGLPMA_03159 and MBHGLPMA_03160 and MBHGLPMA_03158 and MBHGLPMA_01774) or (MBHGLPMA_03158 and MBHGLPMA_03159 and MBHGLPMA_01293)

149. N-acetyl-D-mannosamine transport via PTS  (periplasm)
   N-acetyl-D-mannosamine [periplasm] + phosphonatoenolpyruvate [cytosol] => N-acetyl-D-mannopyranosamine 6-phosphate(2-) [cytosol] + pyruvate [cytosol]
   Genes: MBHGLPMA_03158 and MBHGLPMA_02531 and MBHGLPMA_03159 and MBHGLPMA_02530 and MBHGLPMA_02532

150. M-diaminopimelic acid ABC transport (periplasm)
   meso-2,6-diaminopimelic acid dizwitterion [periplasm] + ATP(4-) [cytosol] + water [cytosol] => meso-2,6-diaminopimelic acid dizwitterion [cytosol] + ADP(3-) [cytosol] + hydron [cytosol] + hydrogenphosphate [cytosol]

151. Na+/Acetate symport (periplasm)
   acetate [periplasm] + sodium(1+) [periplasm] => acetate [cytosol] + sodium(1+) [cytosol]
   Genes: MBHGLPMA_04167

152. Dihydroxyacetone transport via facilitated diffusion (periplasm)
   dihydroxyacetone [periplasm] <=> dihydroxyacetone [cytosol]

153. L-ascorbate transport via PEP:Pyr PTS (periplasm)
   L-ascorbic acid [periplasm] + phosphonatoenolpyruvate [cytosol] => L-ascorbate-6-phosphate [cytosol] + pyruvate [cytosol]
   Genes: MBHGLPMA_04037 and MBHGLPMA_04039 and MBHGLPMA_03158 and MBHGLPMA_03159 and MBHGLPMA_04038

154. L-aspartate transport via ABC system (periplasm), EC 3.6.3.21
   L-aspartate(1-) [periplasm] + ATP(4-) [cytosol] + water [cytosol] => ADP(3-) [cytosol] + L-aspartate(1-) [cytosol] + hydron [cytosol] + hydrogenphosphate [cytosol]
   Genes: MBHGLPMA_01272 and MBHGLPMA_01270 and MBHGLPMA_01273 and MBHGLPMA_01271

155. Hypoxanthine transport (periplasm)
   hypoxanthine [periplasm] <=> hypoxanthine [cytosol]
   Genes: MBHGLPMA_04172 or MBHGLPMA_04172

156. Nicotinic acid uptake (periplasm)
   nicotinate [periplasm] => nicotinate [cytosol]

157. Carnitine/butyrobetaine antiporter (periplasm)
   (R)-carnitine [periplasm] + 4-(trimethylammonio)butanoate [cytosol] => (R)-carnitine [cytosol] + 4-(trimethylammonio)butanoate [periplasm]
   Genes: MBHGLPMA_03792

158. D-fructose transport via PEP:Pyr PTS (periplasm)
   beta-D-fructofuranose [periplasm] + phosphonatoenolpyruvate [cytosol] => beta-D-fructofuranose 1-phosphate(2-) [cytosol] + pyruvate [cytosol]
   Genes: MBHGLPMA_03158 and MBHGLPMA_02930 and MBHGLPMA_02932 and MBHGLPMA_03159

159. D-sorbitol transport via PEP:Pyr PTS (periplasm)
   phosphonatoenolpyruvate [cytosol] + D-glucitol [periplasm] => pyruvate [cytosol] + D-glucitol 6-phosphate(2-) [cytosol]
   Genes: MBHGLPMA_03159 and MBHGLPMA_03430 and MBHGLPMA_03429 and MBHGLPMA_03428 and MBHGLPMA_03158

160. butanesulfonate transport via ABC system (periplasm)
   ATP(4-) [cytosol] + butane-1-sulfonate [periplasm] + water [cytosol] => ADP(3-) [cytosol] + butane-1-sulfonate [cytosol] + hydron [cytosol] + hydrogenphosphate [cytosol]
   Genes: (MBHGLPMA_01595 and MBHGLPMA_01594 and MBHGLPMA_01597) or (MBHGLPMA_01010 and MBHGLPMA_01009 and MBHGLPMA_01011)

161. ethanesulfonate transport via ABC system (periplasm)
   ATP(4-) [cytosol] + ethanesulfonate [periplasm] + water [cytosol] => ADP(3-) [cytosol] + ethanesulfonate [cytosol] + hydron [cytosol] + hydrogenphosphate [cytosol]
   Genes: MBHGLPMA_01595 and MBHGLPMA_01594 and MBHGLPMA_01597

162. sulfoacetate transport via ABC system (periplasm)
   ATP(4-) [cytosol] + water [cytosol] + sulfonatoacetate [periplasm] => ADP(3-) [cytosol] + hydron [cytosol] + hydrogenphosphate [cytosol] + sulfonatoacetate [cytosol]
   Genes: MBHGLPMA_01595 and MBHGLPMA_01594 and MBHGLPMA_01597

163. protoheme transport via ABC system (periplasm), EC 3.6.3.41
   ATP(4-) [cytosol] + water [cytosol] + ferroheme b(2-) [cytosol] => ADP(3-) [cytosol] + hydron [cytosol] + ferroheme b(2-) [periplasm] + hydrogenphosphate [cytosol]
   Genes: MBHGLPMA_02960 and MBHGLPMA_02961 and MBHGLPMA_02959 and MBHGLPMA_02962 and MBHGLPMA_02963

164. L-methionine S-oxide transport via ABC system (periplasm)
   ATP(4-) [cytosol] + water [cytosol] + L-methionine (S)-S-oxide [periplasm] => ADP(3-) [cytosol] + hydron [cytosol] + L-methionine (S)-S-oxide [cytosol] + hydrogenphosphate [cytosol]

165. isethionate transport via ABC system (periplasm)
   ATP(4-) [cytosol] + water [cytosol] + isethionate [periplasm] => ADP(3-) [cytosol] + hydron [cytosol] + isethionate [cytosol] + hydrogenphosphate [cytosol]
   Genes: (MBHGLPMA_01009 and MBHGLPMA_01010 and MBHGLPMA_01011) or (MBHGLPMA_01594 and MBHGLPMA_01595 and MBHGLPMA_01597)

166. Na+/myo-inositol symporter (periplasm)
   myo-inositol [periplasm] + sodium(1+) [periplasm] => myo-inositol [cytosol] + sodium(1+) [cytosol]
   Genes: MBHGLPMA_00024

167. L-methionine R-oxide transport via ABC system (periplasm)
   ATP(4-) [cytosol] + water [cytosol] + L-methionine (R)-S-oxide [periplasm] => ADP(3-) [cytosol] + hydron [cytosol] + L-methionine (R)-S-oxide [cytosol] + hydrogenphosphate [cytosol]

168. methanesulfonate transport via ABC system (periplasm)
   ATP(4-) [cytosol] + water [cytosol] + methanesulfonate [periplasm] => ADP(3-) [cytosol] + hydron [cytosol] + methanesulfonate [cytosol] + hydrogenphosphate [cytosol]
   Genes: MBHGLPMA_01594 and MBHGLPMA_01597 and MBHGLPMA_01595

169. maltose transport via ABC system (periplasm), EC 3.6.3.19
   ATP(4-) [cytosol] + water [cytosol] + maltose [periplasm] => ADP(3-) [cytosol] + hydron [cytosol] + maltose [cytosol] + hydrogenphosphate [cytosol]
   Genes: MBHGLPMA_04207 and MBHGLPMA_04204 and MBHGLPMA_04208 and MBHGLPMA_04206

170. Maltohexaose transport via ABC system (periplasm)
   Maltohexaose [periplasm] + ATP(4-) [cytosol] + water [cytosol] => Maltohexaose [cytosol] + ADP(3-) [cytosol] + hydron [cytosol] + hydrogenphosphate [cytosol]
   Genes: MBHGLPMA_04206 and MBHGLPMA_04208 and MBHGLPMA_04207 and MBHGLPMA_04204

171. Maltopentaose transport via ABC system (periplasm)
   Maltopentaose [periplasm] + ATP(4-) [cytosol] + water [cytosol] => Maltopentaose [cytosol] + ADP(3-) [cytosol] + hydron [cytosol] + hydrogenphosphate [cytosol]
   Genes: MBHGLPMA_04204 and MBHGLPMA_04208 and MBHGLPMA_04207 and MBHGLPMA_04206

172. Maltotriose transport via ABC system (periplasm)
   Maltotriose [periplasm] + ATP(4-) [cytosol] + water [cytosol] => Maltotriose [cytosol] + ADP(3-) [cytosol] + hydron [cytosol] + hydrogenphosphate [cytosol]
   Genes: MBHGLPMA_04206 and MBHGLPMA_04204 and MBHGLPMA_04207 and MBHGLPMA_04208

173. Maltotetraose transport via ABC system (periplasm)
   Maltotetraose [periplasm] + ATP(4-) [cytosol] + water [cytosol] => Maltotetraose [cytosol] + ADP(3-) [cytosol] + hydron [cytosol] + hydrogenphosphate [cytosol]
   Genes: MBHGLPMA_04207 and MBHGLPMA_04208 and MBHGLPMA_04206 and MBHGLPMA_04204

174. Mannose-6-phosphate transport via phosphate antiport (periplasm)
   alpha-D-mannose 6-phosphate(2-) [periplasm] + 2 hydrogenphosphate [cytosol] => alpha-D-mannose 6-phosphate(2-) [cytosol] + 2 hydrogenphosphate [periplasm]
   Genes: MBHGLPMA_00038

175. Coprogen transport via ABC system (periplasm)
   Coprogen [periplasm] + ATP(4-) [cytosol] + water [cytosol] => Coprogen [cytosol] + ADP(3-) [cytosol] + hydron [cytosol] + hydrogenphosphate [cytosol]
   Genes: MBHGLPMA_03685 and MBHGLPMA_03683 and MBHGLPMA_03684

176. 2-O-alpha-mannosyl-D-glycerate transport via PEP:Pyr PTS (periplasm)
   2-(alpha-D-mannosyl)-D-glycerate [periplasm] + phosphonatoenolpyruvate [cytosol] => 2-O-(6-phospho-alpha-D-mannosyl)-D-glycerate [cytosol] + pyruvate [cytosol]
   Genes: MBHGLPMA_03158 and MBHGLPMA_01343 and MBHGLPMA_03159

177. Cobinamide transport via ABC system (uptake, periplasm), EC 3.6.3.33
   ATP(4-) [cytosol] + cobinamide [periplasm] + water [cytosol] => ADP(3-) [cytosol] + cobinamide [cytosol] + hydron [cytosol] + hydrogenphosphate [cytosol]
   Genes: MBHGLPMA_02431 and MBHGLPMA_03678 and MBHGLPMA_02429

178. mannitol transport via PEP:Pyr PTS (periplasm)
   D-mannitol [periplasm] + phosphonatoenolpyruvate [cytosol] => D-mannitol 1-phosphate(2-) [cytosol] + pyruvate [cytosol]
   Genes: (MBHGLPMA_03158 and MBHGLPMA_00109 and MBHGLPMA_03159) or (MBHGLPMA_03158 and MBHGLPMA_00807 and MBHGLPMA_00808 and MBHGLPMA_03159) or (MBHGLPMA_03158 and MBHGLPMA_03430 and MBHGLPMA_03428 and MBHGLPMA_03429 and MBHGLPMA_03159)

179. NMN permease (periplasm)
   NMN(-) [periplasm] => NMN(-) [cytosol]
   Genes: MBHGLPMA_01364

180. Pantothenate sodium symporter (periplasm)
   sodium(1+) [periplasm] + (R)-pantothenate [periplasm] => sodium(1+) [cytosol] + (R)-pantothenate [cytosol]
   Genes: MBHGLPMA_00480

181. D-methionine transport via ABC system (periplasm)
   D-Methionine [periplasm] + ATP(4-) [cytosol] + water [cytosol] => D-Methionine [cytosol] + ADP(3-) [cytosol] + hydron [cytosol] + hydrogenphosphate [cytosol]
   Genes: MBHGLPMA_03638 and MBHGLPMA_03637 and MBHGLPMA_03639

182. L-proline transport via ABC system (periplasm)
   ATP(4-) [cytosol] + water [cytosol] + L-proline [periplasm] => ADP(3-) [cytosol] + hydron [cytosol] + hydrogenphosphate [cytosol] + L-proline [cytosol]
   Genes: MBHGLPMA_03403 and MBHGLPMA_03404 and MBHGLPMA_03405

183. Na+/Proline-L symporter (periplasm)
   sodium(1+) [periplasm] + L-proline [periplasm] => sodium(1+) [cytosol] + L-proline [cytosol]
   Genes: MBHGLPMA_01691

184. putrescine transport via ABC system (periplasm), EC 3.6.3.31
   ATP(4-) [cytosol] + water [cytosol] + 1,4-butanediammonium [periplasm] => ADP(3-) [cytosol] + hydron [cytosol] + hydrogenphosphate [cytosol] + 1,4-butanediammonium [cytosol]
   Genes: (MBHGLPMA_01515 and MBHGLPMA_01516 and MBHGLPMA_01518 and MBHGLPMA_01517) or (MBHGLPMA_02118 and MBHGLPMA_02120 and MBHGLPMA_02119 and MBHGLPMA_02121) or (MBHGLPMA_01798 and MBHGLPMA_01799 and MBHGLPMA_01797 and MBHGLPMA_01796)

185. Adenosylcobalamin transport via ABC system (periplasm)
   cobamamide [periplasm] + ATP(4-) [cytosol] + water [cytosol] => cobamamide [cytosol] + ADP(3-) [cytosol] + hydron [cytosol] + hydrogenphosphate [cytosol]
   Genes: MBHGLPMA_02429 and MBHGLPMA_03678 and MBHGLPMA_02431

186. L-carnitine transport via ABC system (periplasm)
   ATP(4-) [cytosol] + (R)-carnitine [periplasm] + water [cytosol] => ADP(3-) [cytosol] + (R)-carnitine [cytosol] + hydron [cytosol] + hydrogenphosphate [cytosol]
   Genes: MBHGLPMA_03405 and MBHGLPMA_03403 and MBHGLPMA_03404

187. crotonobetaine transport via ABC system (periplasm)
   ATP(4-) [cytosol] + (E)-4-(trimethylammonio)but-2-enoate [periplasm] + water [cytosol] => ADP(3-) [cytosol] + (E)-4-(trimethylammonio)but-2-enoate [cytosol] + hydron [cytosol] + hydrogenphosphate [cytosol]
   Genes: MBHGLPMA_03404 and MBHGLPMA_03403 and MBHGLPMA_03405

188. D-ribose transport via ABC system (periplasm), EC 3.6.3.17
   ATP(4-) [cytosol] + water [cytosol] + D-ribofuranose [periplasm] => ADP(3-) [cytosol] + hydron [cytosol] + hydrogenphosphate [cytosol] + D-ribofuranose [cytosol]
   Genes: (MBHGLPMA_04006 and MBHGLPMA_04008 and MBHGLPMA_04007 and MBHGLPMA_04005) or (MBHGLPMA_04505 and MBHGLPMA_04504 and MBHGLPMA_04506 and MBHGLPMA_04507)

189. Glycerol-3-phosphate : phosphate antiporter (periplasm)
   sn-glycerol 3-phosphate(2-) [periplasm] + hydrogenphosphate [cytosol] => sn-glycerol 3-phosphate(2-) [cytosol] + hydrogenphosphate [periplasm]
   Genes: MBHGLPMA_03002

190. glycolate transport via sodium symport (periplasm)
   glycolate [periplasm] + sodium(1+) [periplasm] => glycolate [cytosol] + sodium(1+) [cytosol]
   Genes: MBHGLPMA_04167

191. glycerol transport via channel (periplasm)
   glycerol [cytosol] <=> glycerol [periplasm]
   Genes: MBHGLPMA_04322

192. H2O transport via diffusion (periplasm)
   water [periplasm] <=> water [cytosol]
   Genes: MBHGLPMA_01536

193. L-glutamine transport via ABC system (periplasm), EC 3.6.3.21
   ATP(4-) [cytosol] + L-glutamine [periplasm] + water [cytosol] => ADP(3-) [cytosol] + L-glutamine [cytosol] + hydron [cytosol] + hydrogenphosphate [cytosol]
   Genes: MBHGLPMA_01424 and MBHGLPMA_01422 and MBHGLPMA_01423

194. L-glutamate transport via ABC system (periplasm), EC 3.6.3.21
   ATP(4-) [cytosol] + L-glutamate(1-) [periplasm] + water [cytosol] => ADP(3-) [cytosol] + L-glutamate(1-) [cytosol] + hydron [cytosol] + hydrogenphosphate [cytosol]
   Genes: MBHGLPMA_01271 and MBHGLPMA_01273 and MBHGLPMA_01272 and MBHGLPMA_01270

195. L-histidine transport via ABC system (periplasm), EC 3.6.3.21
   ATP(4-) [cytosol] + water [cytosol] + L-histidine zwitterion [periplasm] => ADP(3-) [cytosol] + hydron [cytosol] + L-histidine zwitterion [cytosol] + hydrogenphosphate [cytosol]
   Genes: MBHGLPMA_03064 and MBHGLPMA_03063 and MBHGLPMA_03065 and MBHGLPMA_03066

196. Na+/glutamate symport (periplasm)
   L-glutamate(1-) [periplasm] + sodium(1+) [periplasm] => L-glutamate(1-) [cytosol] + sodium(1+) [cytosol]
   Genes: MBHGLPMA_00053

197. Glyceraldehyde facilitated diffusion (periplasm)
   D-glyceraldehyde [periplasm] <=> D-glyceraldehyde [cytosol]
   Genes: MBHGLPMA_04322

198. 1,4-alpha-D-glucan transport via ABC system (periplasm)
   1,4-alpha-D-glucan [periplasm] + ATP(4-) [cytosol] + water [cytosol] => 1,4-alpha-D-glucan [cytosol] + ADP(3-) [cytosol] + hydron [cytosol] + hydrogenphosphate [cytosol]
   Genes: MBHGLPMA_04208 and MBHGLPMA_04206 and MBHGLPMA_04204 and MBHGLPMA_04207

199. D-glucose transport via PEP:Pyr PTS (periplasm)
   D-glucopyranose [periplasm] + phosphonatoenolpyruvate [cytosol] => D-glucopyranose 6-phosphate(2-) [cytosol] + pyruvate [cytosol]
   Genes: (MBHGLPMA_02338 and MBHGLPMA_03158 and MBHGLPMA_03160 and MBHGLPMA_03159) or (MBHGLPMA_01774 and MBHGLPMA_03159 and MBHGLPMA_03158 and MBHGLPMA_03160) or (MBHGLPMA_02532 and MBHGLPMA_03158 and MBHGLPMA_02531 and MBHGLPMA_02530 and MBHGLPMA_03159)

200. Urea transport via facilitate diffusion (periplasm)
   carbamimidic acid [periplasm] <=> carbamimidic acid [cytosol]
   Genes: MBHGLPMA_04322

201. sn-Glycerol 3-phosphate transport via ABC system (periplasm), EC 3.6.3.20
   ATP(4-) [cytosol] + sn-glycerol 3-phosphate(2-) [periplasm] + water [cytosol] => ADP(3-) [cytosol] + sn-glycerol 3-phosphate(2-) [cytosol] + hydron [cytosol] + hydrogenphosphate [cytosol]
   Genes: MBHGLPMA_00298 and MBHGLPMA_00299 and MBHGLPMA_00297 and MBHGLPMA_00300

202. N-acetylmuramate transport via PEP:Pyr PTS (periplasm)
   N-Acetylmuramate [periplasm] + phosphonatoenolpyruvate [cytosol] => N-acetyl-beta-muramate 6-phosphate [cytosol] + pyruvate [cytosol]
   Genes: MBHGLPMA_03160 and MBHGLPMA_03159 and MBHGLPMA_03158 and MBHGLPMA_03171

203. D-galactose transport via ABC system (periplasm), EC 3.6.3.17
   ATP(4-) [cytosol] + alpha-D-galactose [periplasm] + water [cytosol] => ADP(3-) [cytosol] + alpha-D-galactose [cytosol] + hydron [cytosol] + hydrogenphosphate [cytosol]
   Genes: (MBHGLPMA_02911 and MBHGLPMA_02912 and MBHGLPMA_02913) or (MBHGLPMA_04008 and MBHGLPMA_04006 and MBHGLPMA_04007 and MBHGLPMA_04005)

204. Aerobactin transport via ABC system (periplasm)
   Aerobactin [periplasm] + ATP(4-) [cytosol] + water [cytosol] => Aerobactin [cytosol] + ADP(3-) [cytosol] + hydron [cytosol] + hydrogenphosphate [cytosol]
   Genes: MBHGLPMA_03685 and MBHGLPMA_03683 and MBHGLPMA_03684

205. arsenite efflux via ATP hydrolysis (periplasm), EC 3.6.3.16
   arsenite(3-) [cytosol] + ATP(4-) [cytosol] + water [cytosol] => ADP(3-) [cytosol] + arsenite(3-) [periplasm] + hydron [cytosol] + hydrogenphosphate [cytosol]
   Genes: MBHGLPMA_00218

206. cellobiose transport via PEP:Pyr PTS
   cellobiose [extracellular space] + phosphonatoenolpyruvate [cytosol] => 6-phosphonato-beta-D-glucosyl-(1->4)-D-glucose(2-) [cytosol] + pyruvate [cytosol]
   Genes: (MBHGLPMA_03441 and MBHGLPMA_03159 and MBHGLPMA_03158) or (MBHGLPMA_03159 and (MBHGLPMA_02458 and MBHGLPMA_02457 and MBHGLPMA_02456) and MBHGLPMA_03158)

207. D-mannose transport via PEP:Pyr PTS (periplasm)
   D-mannopyranose [periplasm] + phosphonatoenolpyruvate [cytosol] => alpha-D-mannose 6-phosphate(2-) [cytosol] + pyruvate [cytosol]
   Genes: MBHGLPMA_02532 and MBHGLPMA_02531 and MBHGLPMA_02530 and MBHGLPMA_03159 and MBHGLPMA_03158

208. maltose transport via PEP:Pyr PTS (periplasm)
   maltose [periplasm] + phosphonatoenolpyruvate [cytosol] => alpha-maltose 6'-phosphate(2-) [cytosol] + pyruvate [cytosol]
   Genes: MBHGLPMA_02338 and MBHGLPMA_03160 and MBHGLPMA_03158 and MBHGLPMA_03159

209. D-cysteine uptake via ABC system (periplasm)
   ATP(4-) [cytosol] + D-cysteine zwitterion [periplasm] + water [cytosol] => ADP(3-) [cytosol] + D-cysteine zwitterion [cytosol] + hydron [cytosol] + hydrogenphosphate [cytosol]

210. D-glucose transport via ABC system (periplasm), EC 3.6.3.17
   ATP(4-) [cytosol] + D-glucopyranose [periplasm] + water [cytosol] => ADP(3-) [cytosol] + D-glucopyranose [cytosol] + hydron [cytosol] + hydrogenphosphate [cytosol]
   Genes: MBHGLPMA_02912 and MBHGLPMA_02911 and MBHGLPMA_02913

211. O-Acetyl-L-serine export via facilitated transport
   O-acetyl-L-serine [cytosol] => O-acetyl-L-serine [periplasm]
   Genes: MBHGLPMA_03336 or MBHGLPMA_02226

212. 2-Acyl-sn-glycero-3-phosphoethanolamine (n-C12:0) transporter via facilitated diffusion (periplasm)
   2-Acyl-sn-glycero-3-phosphoethanolamine (n-C12:0) [periplasm] => 2-Acyl-sn-glycero-3-phosphoethanolamine (n-C12:0) [cytosol]
   Genes: MBHGLPMA_00906

213. sn-glycerol-3-phosphoglycerol transport via ABC system (periplasm)
   ATP(4-) [cytosol] + sn-glycero-3-phosphoglycerol(1-) [periplasm] + water [cytosol] => ADP(3-) [cytosol] + sn-glycero-3-phosphoglycerol(1-) [cytosol] + hydron [cytosol] + hydrogenphosphate [cytosol]
   Genes: MBHGLPMA_00300 and MBHGLPMA_00299 and MBHGLPMA_00297 and MBHGLPMA_00298

214. sn-glycerol-3-phosphoethanolamine transport via ABC system (periplasm)
   ATP(4-) [cytosol] + 1-(sn-glycero-3-O-phosphonato)-1D-myo-inositol [periplasm] + water [cytosol] => ADP(3-) [cytosol] + 1-(sn-glycero-3-O-phosphonato)-1D-myo-inositol [cytosol] + hydron [cytosol] + hydrogenphosphate [cytosol]
   Genes: MBHGLPMA_00300 and MBHGLPMA_00299 and MBHGLPMA_00297 and MBHGLPMA_00298

215. sn-glycerol-3-phosphoserine transport via ABC system (periplasm)
   ATP(4-) [cytosol] + sn-glycero-3-phosphoserine(1-) [periplasm] + water [cytosol] => ADP(3-) [cytosol] + sn-glycero-3-phosphoserine(1-) [cytosol] + hydron [cytosol] + hydrogenphosphate [cytosol]
   Genes: MBHGLPMA_00300 and MBHGLPMA_00299 and MBHGLPMA_00297 and MBHGLPMA_00298

216. 2-Acyl-sn-glycero-3-phosphatidate (n-C12:0) transporter via facilitated diffusion (periplasm)
   2-dodecanoyl-sn-glycerol 3-phosphate [periplasm] => 2-dodecanoyl-sn-glycerol 3-phosphate [cytosol]
   Genes: MBHGLPMA_00906

217. 2-Acyl-sn-glycero-3-phosphoglycerol (n-C18:0) transporter via facilitated diffusion (periplasm)
   2-Acyl-sn-glycero-3-phosphoglycerol (n-C18:0) [periplasm] => 2-Acyl-sn-glycero-3-phosphoglycerol (n-C18:0) [cytosol]
   Genes: MBHGLPMA_00906

218. 2-Acyl-sn-glycero-3-phosphoglycerol (n-C14:1) transporter via facilitated diffusion (periplasm)
   2-Acyl-sn-glycero-3-phosphoglycerol (n-C14:1) [periplasm] => 2-Acyl-sn-glycero-3-phosphoglycerol (n-C14:1) [cytosol]
   Genes: MBHGLPMA_00906

219. 2-Acyl-sn-glycero-3-phosphoglycerol (n-C16:1) transporter via facilitated diffusion (periplasm)
   2-Acyl-sn-glycero-3-phosphoglycerol (n-C16:1) [periplasm] => 2-Acyl-sn-glycero-3-phosphoglycerol (n-C16:1) [cytosol]
   Genes: MBHGLPMA_00906

220. 2-Acyl-sn-glycero-3-phosphoglycerol (n-C18:1) transporter via facilitated diffusion (periplasm)
   2-Acyl-sn-glycero-3-phosphoglycerol (n-C18:1) [periplasm] => 2-Acyl-sn-glycero-3-phosphoglycerol (n-C18:1) [cytosol]
   Genes: MBHGLPMA_00906

221. Phosphatidylglycerol transport via ABC system (n-C16:1, periplasm)
   Phosphatidylglycerol (dihexadec-9-enoyl, n-C16:1) [cytosol] + ATP(4-) [cytosol] + water [cytosol] => Phosphatidylglycerol (dihexadec-9-enoyl, n-C16:1) [periplasm] + ADP(3-) [cytosol] + hydron [cytosol] + hydrogenphosphate [cytosol]
   Genes: MBHGLPMA_01575

222. Phosphatidylglycerophosphate transport via ABC system (n-C12:0, periplasm)
   Phosphatidylglycerophosphate (didodecanoyl, n-C12:0) [cytosol] + ATP(4-) [cytosol] + water [cytosol] => Phosphatidylglycerophosphate (didodecanoyl, n-C12:0) [periplasm] + ADP(3-) [cytosol] + hydron [cytosol] + hydrogenphosphate [cytosol]
   Genes: MBHGLPMA_01575

223. Phosphatidylglycerophosphate transport via ABC system (n-C16:1, periplasm)
   Phosphatidylglycerophosphate (dihexadec-9-enoyl, n-C16:1) [cytosol] + ATP(4-) [cytosol] + water [cytosol] => Phosphatidylglycerophosphate (dihexadec-9-enoyl, n-C16:1) [periplasm] + ADP(3-) [cytosol] + hydron [cytosol] + hydrogenphosphate [cytosol]
   Genes: MBHGLPMA_01575

224. Phosphatidylglycerophosphate transport via ABC system (n-C18:1, periplasm)
   Phosphatidylglycerophosphate (dioctadec-11-enoyl, n-C18:1) [cytosol] + ATP(4-) [cytosol] + water [cytosol] => Phosphatidylglycerophosphate (dioctadec-11-enoyl, n-C18:1) [periplasm] + ADP(3-) [cytosol] + hydron [cytosol] + hydrogenphosphate [cytosol]
   Genes: MBHGLPMA_01575

225. Phosphatidate transport via ABC system (n-C12:0, periplasm)
   1,2-didodecanoyl-sn-glycerol 3-phosphate [cytosol] + ATP(4-) [cytosol] + water [cytosol] => 1,2-didodecanoyl-sn-glycerol 3-phosphate [periplasm] + ADP(3-) [cytosol] + hydron [cytosol] + hydrogenphosphate [cytosol]
   Genes: MBHGLPMA_01575

226. phosphatidate transport via ABC system (n-C16:0, periplasm)
   ATP(4-) [cytosol] + water [cytosol] + 1,2-dihexadecanoyl-sn-glycerol-3-phosphate(2-) [cytosol] => ADP(3-) [cytosol] + hydron [cytosol] + 1,2-dihexadecanoyl-sn-glycerol-3-phosphate(2-) [periplasm] + hydrogenphosphate [cytosol]
   Genes: MBHGLPMA_01575

227. D-alanyl-D-alanine (DalaDala) transport via ABC system (periplasm)
   D-alanyl-D-alanine zwitterion [periplasm] + ATP(4-) [cytosol] + water [cytosol] => ADP(3-) [cytosol] + D-alanyl-D-alanine zwitterion [cytosol] + hydron [cytosol] + hydrogenphosphate [cytosol]
   Genes: (MBHGLPMA_00169 and MBHGLPMA_00171 and MBHGLPMA_00170 and MBHGLPMA_00173 and MBHGLPMA_00172) or (MBHGLPMA_02172 and MBHGLPMA_02171 and MBHGLPMA_02168 and MBHGLPMA_02170 and MBHGLPMA_02169)

228. sn-glycerol-3-phosphoethanolamine transport via ABC system (periplasm)
   ATP(4-) [cytosol] + glycerophosphatidylethanolamine [periplasm] + water [cytosol] => ADP(3-) [cytosol] + glycerophosphatidylethanolamine [cytosol] + hydron [cytosol] + hydrogenphosphate [cytosol]
   Genes: MBHGLPMA_00300 and MBHGLPMA_00299 and MBHGLPMA_00297 and MBHGLPMA_00298

229. sn-glycerol-3-phosphocholine transport via ABC system (periplasm)
   ATP(4-) [cytosol] + choline alfoscerate [periplasm] + water [cytosol] => ADP(3-) [cytosol] + choline alfoscerate [cytosol] + hydron [cytosol] + hydrogenphosphate [cytosol]
   Genes: MBHGLPMA_00300 and MBHGLPMA_00299 and MBHGLPMA_00297 and MBHGLPMA_00298

230. Phosphatidate transport via ABC system (n-C18:1, periplasm)
   1,2-dioctadec-11-enoyl-sn-glycerol 3-phosphate [cytosol] + ATP(4-) [cytosol] + water [cytosol] => 1,2-dioctadec-11-enoyl-sn-glycerol 3-phosphate [periplasm] + ADP(3-) [cytosol] + hydron [cytosol] + hydrogenphosphate [cytosol]
   Genes: MBHGLPMA_01575

231. 1,2 diacylglycerol transport via flipping (periplasm to cytoplasm, n-C14:1)
   1,2-di-(7Z-tetradecenoyl)-sn-glycerol [periplasm] => 1,2-di-(7Z-tetradecenoyl)-sn-glycerol [cytosol]

232. L-Prolinylglycine (Pro-Gly) transport via ABC system (periplasm)
   ATP(4-) [cytosol] + water [cytosol] + L-prolinylglycine zwitterion [periplasm] => ADP(3-) [cytosol] + hydron [cytosol] + hydrogenphosphate [cytosol] + L-prolinylglycine zwitterion [cytosol]
   Genes: MBHGLPMA_00169 and MBHGLPMA_00171 and MBHGLPMA_00173 and MBHGLPMA_00172 and MBHGLPMA_00170

233. 2-Acyl-sn-glycero-3-phosphoglycerol (n-C14:0) transporter via facilitated diffusion (periplasm)
   2-Acyl-sn-glycero-3-phosphoglycerol (n-C14:0) [periplasm] => 2-Acyl-sn-glycero-3-phosphoglycerol (n-C14:0) [cytosol]
   Genes: MBHGLPMA_00906

234. 2-Acyl-sn-glycero-3-phosphoglycerol (n-C16:0) transporter via facilitated diffusion (periplasm)
   2-Acyl-sn-glycero-3-phosphoglycerol (n-C16:0) [periplasm] => 2-Acyl-sn-glycero-3-phosphoglycerol (n-C16:0) [cytosol]
   Genes: MBHGLPMA_00906

235. Phosphatidylglycerol transport via ABC system (n-C16:0, periplasm)
   Phosphatidylglycerol (dihexadecanoyl, n-C16:0) [cytosol] + ATP(4-) [cytosol] + water [cytosol] => Phosphatidylglycerol (dihexadecanoyl, n-C16:0) [periplasm] + ADP(3-) [cytosol] + hydron [cytosol] + hydrogenphosphate [cytosol]
   Genes: MBHGLPMA_01575

236. Fructose transport via PEP:Pyr PTS (f6p generating) (periplasm)
   beta-D-fructofuranose [periplasm] + phosphonatoenolpyruvate [cytosol] => beta-D-fructofuranose 6-phosphate(2-) [cytosol] + pyruvate [cytosol]
   Genes: MBHGLPMA_02531 and MBHGLPMA_02530 and MBHGLPMA_03159 and MBHGLPMA_02532 and MBHGLPMA_03158

237. Phosphatidylglycerophosphate transport via ABC system (n-C14:0, periplasm)
   Phosphatidylglycerophosphate (ditetradecanoyl, n-C14:0) [cytosol] + ATP(4-) [cytosol] + water [cytosol] => Phosphatidylglycerophosphate (ditetradecanoyl, n-C14:0) [periplasm] + ADP(3-) [cytosol] + hydron [cytosol] + hydrogenphosphate [cytosol]
   Genes: MBHGLPMA_01575

238. Glucose-6-phosphate transport via phosphate antiport (periplasm)
   D-glucopyranose 6-phosphate(2-) [periplasm] + 2 hydrogenphosphate [cytosol] => D-glucopyranose 6-phosphate(2-) [cytosol] + 2 hydrogenphosphate [periplasm]
   Genes: MBHGLPMA_00038

239. (S)-Propane-1,2-diol facilitated transport (periplasm)
   (S)-propane-1,2-diol [periplasm] <=> (S)-propane-1,2-diol [cytosol]

240. D-glucosamine transport via PEP:Pyr PTS (periplasm)
   2-ammonio-2-deoxy-D-glucopyranose [periplasm] + phosphonatoenolpyruvate [cytosol] => alpha-D-glucosamine 6-phosphate(1-) [cytosol] + pyruvate [cytosol]
   Genes: MBHGLPMA_03158 and MBHGLPMA_03159 and MBHGLPMA_02532 and MBHGLPMA_02530 and MBHGLPMA_02531

241. (R)-Propane-1,2-diol facilitated transport (periplasm)
   (R)-propane-1,2-diol [periplasm] <=> (R)-propane-1,2-diol [cytosol]

242. KDO(2)-lipid IV A transport via ABC system (periplasm)
   ATP(4-) [cytosol] + water [cytosol] + (KDO)2-lipid IVA(6-) [cytosol] => ADP(3-) [cytosol] + hydron [cytosol] + (KDO)2-lipid IVA(6-) [periplasm] + hydrogenphosphate [cytosol]
   Genes: MBHGLPMA_01575

243. Fructose-6-phosphate transport via phosphate antiport (periplasm)
   beta-D-fructofuranose 6-phosphate(2-) [periplasm] + 2 hydrogenphosphate [cytosol] => beta-D-fructofuranose 6-phosphate(2-) [cytosol] + 2 hydrogenphosphate [periplasm]
   Genes: MBHGLPMA_00038